A KEGG organism pathway
Organism: Proteus mirabilis HI4320 (Prokaryotes > Bacteria > Enterobacteria > Proteus)
The steps and any description are KEGG's general ones. This genome's genes are matched to them by orthology.

[Reactions]
3-Oxo-OPC8-CoA => OPC6-CoA. OPC6-CoA + Acetyl-CoA <=> CoA + 3-Oxo-OPC8-CoA (R07891, EC 2.3.1.16). Catalysed by acetyl-CoA acyltransferase: fadI (PMI1808), fadA (PMI3549).
3-Oxo-OPC6-CoA => OPC4-CoA. OPC4-CoA + Acetyl-CoA <=> CoA + 3-Oxo-OPC6-CoA (R07895, EC 2.3.1.16). Catalysed by acetyl-CoA acyltransferase: fadI, fadA.
3-Oxo-OPC4-CoA => (+)-7-Isojasmonic acid CoA. (+)-7-Isojasmonic acid CoA + Acetyl-CoA <=> CoA + 3-Oxo-OPC4-CoA (R07899, EC 2.3.1.16). Catalysed by acetyl-CoA acyltransferase: fadI, fadA.
Phosphatidylcholine => (9Z,12Z,15Z)-Octadecatrienoic acid. Phosphatidylcholine + H2O <=> 1-Acyl-sn-glycero-3-phosphocholine + (9Z,12Z,15Z)-Octadecatrienoic acid (R07859, EC 3.1.1.4). Catalysed by phospholipase A1/A2: pldA (PMI3344).
Phosphatidylcholine => (9Z,12Z,15Z)-Octadecatrienoic acid. Phosphatidylcholine + H2O <=> 2-Acyl-sn-glycero-3-phosphocholine + (9Z,12Z,15Z)-Octadecatrienoic acid (R07860, EC 3.1.1.32). Catalysed by phospholipase A1/A2: pldA.

The pathway described above: alpha-Linolenic acid metabolism - Proteus mirabilis HI4320
KEGG pathway pmr00592
Class: Metabolism > Lipid metabolism
